AGORA2 Campylobacter jejuni subsp jejuni CG8421: genome-scale metabolic model of Campylobacter jejuni subsp jejuni CG8421 (version 2.01)
AGORA2 reconstructs the metabolism of human-associated microbes: drafts from KBase/ModelSEED refined with the DEMETER pipeline (Heinken et al. 2023, PMID 36658342).

The model has 1305 reactions, 1324 metabolites and 701 genes. Metabolites by compartment: cytosol 1118, extracellular space 103, periplasm 103.

Subsystems (reactions, genes):
- Transport, periplasmatic: 201, 0
- Glycerophospholipid metabolism: 136, 35
- Exchange/demand reaction: 119, 106
- Fatty acid synthesis: 99, 7
- Nucleotide interconversion: 51, 30
- Lipopolysaccharide biosynthesis: 30, 20
- Folate metabolism: 29, 25
- Arginine and proline metabolism: 28, 31
- Cell wall biosynthesis: 25, 30
- Valine, leucine, and isoleucine metabolism: 23, 16
- Xenobiotics metabolism: 22, 18
- Methionine and cysteine metabolism: 20, 21
- Citric acid cycle: 19, 19
- Ubiquinone and other terpenoid-quinone biosynthesis: 19, 8
- Glycolysis/gluconeogenesis: 18, 21
- Peptide metabolism: 18, 3
- Reactions with no subsystem: 16, 7
- Biotin metabolism: 15, 6
- Lysine metabolism: 15, 21
- Glycine, serine, alanine, and threonine metabolism: 15, 19
- Terpenoid backbone biosynthesis: 15, 10
- Histidine metabolism: 14, 12
- Vitamin B6 metabolism: 13, 13
- Pyruvate metabolism: 13, 18
- Tryptophan metabolism: 13, 16
- CoA synthesis: 12, 11
- Miscellaneous: 11, 17
- Vitamin B12 metabolism: 11, 2
- Purine synthesis: 11, 14
- Vitamin B2 metabolism: 11, 9
- Phenylalanine metabolism: 11, 14
- Aminosugar metabolism: 10, 15
- Thiamine metabolism: 10, 13
- Alanine and aspartate metabolism: 10, 15
- Glutamate metabolism: 10, 12
- NAD metabolism: 10, 10
- Pentose phosphate pathway: 9, 13
- Pyrimidine synthesis: 9, 13
- Flavonoid, isoflavonoid, and polyphenol metabolism: 9, 9
- Propanoate metabolism: 8, 13
- Urea cycle: 8, 8
- Heme synthesis: 8, 8
- Pyrimidine catabolism: 7, 5
- Tyrosine metabolism: 7, 13
- Nucleotide sugar metabolism: 6, 10
- Fructose and mannose metabolism: 6, 9
- Beta-alanine metabolism: 5, 7
- Purine catabolism: 5, 6
- Pentose and glucuronate interconversions: 5, 6
- Glutathione metabolism: 5, 4
- Drug metabolism: 5, 3
- Glyoxylate and dicarboxylate metabolism: 5, 5
- Inositol phosphate metabolism: 5, 6
- Zeatin biosynthesis: 4, 4
- N-glycan degradation: 4, 4
- Atrazine degradation: 4, 3
- Phenylpropanoid biosynthesis: 4, 2
- O-glycan degradation: 4, 1
- Sulfur metabolism: 4, 5
- Vitamin A metabolism: 4, 6
- Unassigned: 4, 3
- Galactose metabolism: 3, 10
- Bile acid metabolism: 3, 1
- Tetrahydrobiopterin metabolism: 3, 2
- Cholesterol metabolism: 3, 2
- Methane metabolism: 3, 2
- Others: 3, 4
- ROS detoxification: 3, 9
- Ascorbate and aldarate metabolism: 2, 4
- Benzoate degradation: 2, 3
- Aminobenzoate degradation: 2, 3
- Fatty acid oxidation: 2, 5
- Nucleotide salvage pathway: 2, 4
- Squalene and cholesterol synthesis: 2, 3
- tRNA Charging: 2, 3
- Geraniol degradation: 2, 3
- Taurine and hypotaurine metabolism: 2, 4
- Histone phosphorylation: 2, 4
- Limonene and pinene degradation: 2, 2
- Butanoate metabolism: 1, 1
- Plant polysaccharide degradation: 1, 1
- Steroid metabolism: 1, 1
- Transport, extracellular: 1, 0
- C5-branched dibasic acid metabolism: 1, 2
- Toluene degradation: 1, 1
- Nicotine degradation: 1, 1
- Naphthalene degradation: 1, 1
- Cyanoamino acid metabolism: 1, 2
- Oxidative phosphorylation: 1, 2
- Carbon fixation in photosynthetic organisms: 1, 1
- Starch and sucrose metabolism: 1, 3
- Isoquinoline alkaloid biosynthesis: 1, 1
- Selenoamino acid metabolism: 1, 1
- Bile acid synthesis: 1, 3